One subsystem of Burkholderia_sp._BT03_proteins_newids (pranjan77/syncom_tests), a genome-scale metabolic model of Burkholderia sp. BT03: 6 reactions and 5 genes.
The model file names no subsystems; reactions are grouped by the subsystem or pathway that their identifiers have in BiGG, VMH, KEGG or MetaCyc, so a group may be only a fragment of its pathway.

1. Ornithine carbamoyltransferase, EC 2.1.3.3
   Carbamoyl phosphate + Ornithine ⇌ L-Citrulline + H+ + Phosphate  (cytosol)
   Genes: Burkholderia_sp__BT03_B5Z53_RS01425 or Burkholderia_sp__BT03_B5Z53_RS35515

2. Ornithine cyclodeaminase, EC 4.3.1.12
   Ornithine ⇌ Ammonium + L-Proline  (cytosol)
   Genes: Burkholderia_sp__BT03_B5Z53_RS06570 or Burkholderia_sp__BT03_B5Z53_RS43660

3. Ornithine transaminase, EC 2.6.1.13
   2-Oxoglutarate + Ornithine ⇌ L-Glutamate 5-semialdehyde + L-Glutamate  (cytosol)
   Genes: Burkholderia_sp__BT03_B5Z53_RS35945

4. L hydroxyproline reductase  NADP, EC 1.5.1.12, 1.5.1.2
   L 1 Pyrroline 3 hydroxy 5 carboxylate + 2 H+ + NADPH ⇌ Trans 4 Hydroxy L proline + NADP+  (cytosol)

5. Trans-4-Hydroxy-L-proline:NAD+ 5-oxidoreductase Arginine and proline metabolism EC:1.5.1.2, EC 1.5.1.12
   Trans 4 Hydroxy L proline + NAD+ ⇌ L 1 Pyrroline 3 hydroxy 5 carboxylate + 2 H+ + NADH  (cytosol)

6. L-1-pyrroline-3-hydroxy-5-carboxylate dehydrogenase, EC 1.2.1.88, 1.5.1.12
   L 1 Pyrroline 3 hydroxy 5 carboxylate + 2 H2O + NAD+ → L erythro 4 Hydroxyglutamate + H+ + NADH  (cytosol)

Subsystem: Arginine and proline metabolism